Riboflavin, FMN and FAD metabolism in Sinorhizobium meliloti 1021
Subsystem of Sinorhizobium meliloti 1021 SEED model (ModelSEED/ProjectNotebooks), a genome-scale metabolic model of Sinorhizobium meliloti 1021. It holds 8 reactions and 6 genes.

1. GTP 7,8-8,9-dihydrolase (pyrophosphate-forming) (rxn00300), EC 3.5.4.25
   3 H2O + GTP => PPi + Formate + H+ + 2,5-Diamino-6-(5'-phosphoribosylamino)-4-pyrimidineone  (cytosol)
   Genes: peg.2196

2. 2,5-Diamino-6-hydroxy-4-(5-phosphoribosylamino)-pyrimidine (rxn02475), EC 3.5.4.26
   H2O + H+ + 2,5-Diamino-6-(5'-phosphoribosylamino)-4-pyrimidineone => NH3 + 5-Amino-6--5-phosphoribosylaminouracil  (cytosol)
   Genes: peg.2504

3. 5-amino-6-(5-phosphoribitylamino)uracil:NADP+ 1'-oxidoreductase (rxn02474), EC 1.1.1.193
   NADP + 5-Amino-6--5-phosphoribitylaminouracil <=> NADPH + H+ + 5-Amino-6--5-phosphoribosylaminouracil  (cytosol)
   Genes: peg.2504

4. 3,4-Dihydroxy-2-butanone 4-phosphate synthase (rxn05040), EC 4.1.99.12
   D-Ribulose5-phosphate => Formate + H+ + 3-4-dihydroxy-2-butanone4-phosphate  (cytosol)
   Genes: peg.2196

5. 6,7-Dimethyl-8-(1-D-ribityl)lumazine:6,7-dimethyl-8-(1-D-ribityl) (rxn03080), EC 2.5.1.9
   4--1-D-Ribitylamino-5-aminouracil + 3-4-dihydroxy-2-butanone4-phosphate <=> 2 H2O + Phosphate + H+ + 6-7-Dimethyl-8--1-D-ribityllumazine  (cytosol)
   Genes: (peg.2509) or (peg.3515)

6. 6,7-Dimethyl-8-(1-D-ribityl)lumazine:6,7-dimethyl-8-(1-D-ribityl) (rxn00048), EC 2.5.1.9
   2 6-7-Dimethyl-8--1-D-ribityllumazine => Riboflavin + 4--1-D-Ribitylamino-5-aminouracil  (cytosol)
   Genes: peg.2505

7. ATP:riboflavin 5'-phosphotransferase (rxn00392), EC 2.7.1.26
   ATP + Riboflavin <=> ADP + FMN  (cytosol)
   Genes: peg.2090

8. ATP:FMN adenylyltransferase (rxn00122), EC 2.7.7.2
   ATP + FMN => PPi + FAD  (cytosol)
   Genes: peg.2090